Psychrobacter_cryohalolentis_S24_bc20_testmultiplegenomes (TheMEMOLab/SalmonMicrobialGenomeAtlas_SMGA): Cholesterol metabolism
Organism: Psychrobacter cryohalolentis
3 reactions and 3 genes.

1. Dimethylallyltranstransferase (DMATT), EC 2.5.1.1
   Dimethylallyl diphosphate + Isopentenyl diphosphate → Geranyl diphosphate + Diphosphate  (cytosol)

2. Geranyltranstransferase (GRTT), EC 2.5.1.10
   Geranyl diphosphate + Isopentenyl diphosphate → Farnesyl diphosphate + Diphosphate  (cytosol)
   Genes: Psychrobacter_cryohalolentis_S24_bc20__testmultiplegenomes.RAST.CDS.2413

3. Farnesyltranstransferase (Trans, Trans, Cis-Geranylgeranyl Diphosphate-Generating) (FT), EC 2.5.1.-
   Farnesyl diphosphate + Isopentenyl diphosphate → Diphosphate + trans,trans,cis-Geranylgeranyl diphosphate  (cytosol)
   Genes: Psychrobacter_cryohalolentis_S24_bc20__testmultiplegenomes.RAST.CDS.1855 or Psychrobacter_cryohalolentis_S24_bc20__testmultiplegenomes.RAST.CDS.1856

Genes: Psychrobacter_cryohalolentis_S24_bc20__testmultiplegenomes.RAST.CDS.1855, Psychrobacter_cryohalolentis_S24_bc20__testmultiplegenomes.RAST.CDS.1856, Psychrobacter_cryohalolentis_S24_bc20__testmultiplegenomes.RAST.CDS.2413